Nitrogen metabolism in Kluyveromyces marxianus
Subsystem of The Consensus Genome-Scale Metabolic Model of Kluyveromyces marxianus (LabFisUFV/KmarxianusEthanol), a genome-scale metabolic model of Kluyveromyces marxianus. It holds 3 reactions and 4 genes.

1. glycine synthase;, EC 1.4.4.2, 1.8.1.4, 2.1.2.10
   L-glycine + NAD + THF → 5,10-methylenetetrahydrofolate + ammonium + CO2 + 2 H+ + NADH  (cytoplasm)
   Genes: GCV1 or GCV2 or LPD1

2. glycine synthase;, EC 1.4.4.2, 1.8.1.4, 2.1.2.10
   L-glycine + NAD + THF → 5,10-methylenetetrahydrofolate + ammonium + CO2 + 2 H+ + NADH  (mitochondrion)
   Genes: GCV1 or GCV2 or LPD1

3. Cystathionine L-homocysteine-lyase (deaminating), EC 4.4.1.8
   cystathionine + H2O ⇌ ammonium + L-homocysteine + pyruvate  (cytoplasm)
   Genes: STR3